Transport, Outer Membrane Porin in Staphylococcus sciuri FDAARGOS 285
Subsystem of EMBL GEMs Staphylococcus sciuri FDAARGOS 285, a genome-scale metabolic model of Staphylococcus sciuri FDAARGOS 285. It holds 44 reactions and 2 genes.
The model file names no subsystems; reactions are grouped by the subsystem or pathway that their identifiers have in BiGG, VMH, KEGG or MetaCyc, so a group may be only a fragment of its pathway.

reaction | equation | compartment | EC | gene rule | PMID
23CAMPtex: 23cAMP transport via diffusion (extracellular to periplasm) | 2',3'-Cyclic AMP [extracellular space] <-> 2',3'-Cyclic AMP [periplasm] | several | - | - | -
23CCMPtex: 23cCMP transport via diffusion (extracellular to periplasm) | 2',3'-Cyclic CMP [extracellular space] <-> 2',3'-Cyclic CMP [periplasm] | several | - | - | -
23CGMPtex: 23cGMP transport via diffusion (extracellular to periplasm) | 2',3'-Cyclic GMP [extracellular space] <-> 2',3'-Cyclic GMP [periplasm] | several | - | - | -
23CUMPtex: 23cUMP transport via diffusion (extracellular to periplasm) | 2',3'-Cyclic UMP [extracellular space] <-> 2',3'-Cyclic UMP [periplasm] | several | - | - | -
3PEPTtex: LalaDgluMdap (tripeptide) transport via diffusion (extracellular to periplasm) | L-alanine-D-glutamate-meso-2,6-diaminoheptanedioate [extracellular space] <-> L-alanine-D-glutamate-meso-2,6-diaminoheptanedioate [periplasm] | several | - | - | -
4PEPTtex: LalaDgluMdapDala (pentapeptide) transport via diffusion (extracellular to periplasm) | L-alanine-D-glutamate-meso-2,6-diaminoheptanedioate-D-alanine [extracellular space] <-> L-alanine-D-glutamate-meso-2,6-diaminoheptanedioate-D-alanine [periplasm] | several | - | - | -
ALAtex: L-alanine transport via diffusion (extracellular to periplasm) | L-Alanine [extracellular space] <-> L-Alanine [periplasm] | several | - | - | -
ALLTNtex: Allantoin transport via diffusion (extracellular to periplasm) | Allantoin [extracellular space] <-> Allantoin [periplasm] | several | - | - | -
ANHGMtex: GlcNAc-anhMurNAc transport via diffusion (extracellular to periplasm) | N-Acetyl-D-glucosamine(anhydrous)N-Acetylmuramic acid [extracellular space] <-> N-Acetyl-D-glucosamine(anhydrous)N-Acetylmuramic acid [periplasm] | several | - | - | -
ARBtex: L-arabinose transport via diffusion (extracellular to periplasm) | L-Arabinose [extracellular space] <-> L-Arabinose [periplasm] | several | - | - | -
ASPtex: L-aspartate transport via diffusion (extracellular to periplasm) | L-Aspartate [extracellular space] <-> L-Aspartate [periplasm] | several | - | - | -
BALAtex: Beta-alanine transport via diffusion (extracellular to periplasm) | Beta-Alanine [extracellular space] <-> Beta-Alanine [periplasm] | several | - | - | -
CD2tex: Cadmium (Cd+2) transport via diffusion (extracellular to periplasm) | Cadmium [extracellular space] <-> Cadmium [periplasm] | several | - | - | -
CITtex: Citrate transport via diffusion (extracellular to periplasm) | Citrate [extracellular space] <-> Citrate [periplasm] | several | - | - | -
CRNtex: L-carnitine transport via diffusion (extracellular to periplasm) | L-Carnitine [extracellular space] <-> L-Carnitine [periplasm] | several | - | - | -
CU2tex: Copper (Cu+2) transport via diffusion (extracellular to periplasm) | Cu2+ [extracellular space] <-> Cu2+ [periplasm] | several | - | - | -
CYTDtex: Cytidine transport via diffusion (extracellular to periplasm) | Cytidine [extracellular space] <-> Cytidine [periplasm] | several | - | - | -
DARBtex: D-arabinose transport via diffusion (extracellular to periplasm) | D Arabinose [extracellular space] <-> D Arabinose [periplasm] | several | - | WP_058591851.1 | -
DSERtex: D-serine transport via diffusion (extracellular to periplasm) | D-Serine [extracellular space] <-> D-Serine [periplasm] | several | - | - | -
F6Ptex: Fructose 6-phosphate transport via diffusion (extracellular to periplasm) | D-Fructose 6-phosphate [extracellular space] <-> D-Fructose 6-phosphate [periplasm] | several | - | - | -
FRUtex: D-fructose transport via diffusion (extracellular to periplasm) | D-Fructose [extracellular space] <-> D-Fructose [periplasm] | several | - | - | -
G6Ptex: Glucose 6-phosphate transport via diffusion (extracellular to periplasm) | D-Glucose 6-phosphate [extracellular space] <-> D-Glucose 6-phosphate [periplasm] | several | - | - | -
GAMAN6Ptex: D-glucosamine 6-phosphate transport via diffusion (extracellular to periplasm) | D-Glucosamine 6-phosphate [extracellular space] <-> D-Glucosamine 6-phosphate [periplasm] | several | - | - | -
GLCtex: Glucose transport via diffusion (extracellular to periplasm) | D-Glucose [extracellular space] <-> D-Glucose [periplasm] | several | - | - | -
GLYtex: Glycine transport via diffusion (extracellular to periplasm) | Glycine [extracellular space] <-> Glycine [periplasm] | several | - | - | -
GSNtex: Guanosine transport via diffusion (extracellular to periplasm) | Guanosine [extracellular space] <-> Guanosine [periplasm] | several | - | - | -
H2Otex: H2O transport via diffusion (extracellular to periplasm) | H2O [extracellular space] <-> H2O [periplasm] | several | - | none (spontaneous) | -
HXAtex: Hexanoate transport via diffusion (extracellular to periplasm) | Hexanoate (n-C6:0) [extracellular space] <-> Hexanoate (n-C6:0) [periplasm] | several | - | - | -
ICITtex: Citrate transport via diffusion extracellular to periplasm | Isocitrate [extracellular space] <-> Isocitrate [periplasm] | several | - | - | -
INSTtex: Inositol transport via diffusion (extracellular to periplasm) | Myo-Inositol [extracellular space] <-> Myo-Inositol [periplasm] | several | - | - | -
LALALGLUtex: L-alanyl-L-glutamate transport via diffusion (extracellular to periplasm) | L-alanine-L-glutamate [extracellular space] <-> L-alanine-L-glutamate [periplasm] | several | - | - | -
MAN6Ptex: Mannose 6-phosphate transport via diffusion (extracellular to periplasm) | D-Mannose 6-phosphate [extracellular space] <-> D-Mannose 6-phosphate [periplasm] | several | - | - | -
MELIBtex: Melibiose transport via diffusion (extracellular to periplasm) | Melibiose [extracellular space] <-> Melibiose [periplasm] | several | - | - | -
MMETtex: S-methyl-L-methionine transport via diffusion (extracellular to periplasm) | S-Methyl-L-methionine [extracellular space] <-> S-Methyl-L-methionine [periplasm] | several | - | - | -
MNtex: Manganese (Mn+2) transport via diffusion (extracellular to periplasm) | Mn2+ [extracellular space] <-> Mn2+ [periplasm] | several | - | - | -
NH4tex: Ammonia transport via diffusion (extracellular to periplasm) | Ammonium [extracellular space] <-> Ammonium [periplasm] | several | - | none (spontaneous) | -
PItex: Phosphate transport via diffusion (extracellular to periplasm) | Phosphate [extracellular space] <-> Phosphate [periplasm] | several | - | - | -
PTRCtex: Putrescine transport via diffusion (extracellular to periplasm) | Putrescine [extracellular space] <-> Putrescine [periplasm] | several | - | - | -
PYRtex: Pyruvate transport via diffusion (extracellular to periplasm) | Pyruvate [extracellular space] <-> Pyruvate [periplasm] | several | - | - | -
RAFFtex: Raffinose transport transport via diffusion extracellular to periplasm | Raffinose [extracellular space] <-> Raffinose [periplasm] | several | - | WP_058591851.1 | -
SUCCtex: Succinate transport via diffusion (extracellular to periplasm) | Succinate [extracellular space] <-> Succinate [periplasm] | several | - | - | -
SUCRtex: Sucrose transport transport via diffusion (extracellular to periplasm) | Sucrose [extracellular space] <-> Sucrose [periplasm] | several | - | - | -
SUCtpp: Sucrose transport via permease | Sucrose [periplasm] -> Sucrose [cytosol] | several | - | WP_058592148.1 | -
Zn2tex: Zinc (Zn+2) transport via diffusion (extracellular to periplasm) | Zinc [extracellular space] <-> Zinc [periplasm] | several | - | - | -

Genes: WP_058591851.1, WP_058592148.1